Biosynthesis of secondary metabolites - Virgibacillus halodenitrificans (part 2 of 2)
KEGG pathway vhl01110
Organism: Virgibacillus halodenitrificans (Prokaryotes > Bacteria > Bacilli > Virgibacillus)
Derived from the reference map by orthology, which does not show that the pathway is active here.

[Further reactions]
* Acetyl-CoA <=> Malonyl-CoA. ATP + Acetyl-CoA + HCO3- <=> ADP + Orthophosphate + Malonyl-CoA (R00742, EC 6.4.1.2). Catalysed by acetyl-CoA carboxylase, biotin carboxylase subunit: BME96_09210, BME96_10160; acetyl-CoA carboxylase carboxyl transferase subunit alpha: BME96_07590; acetyl-CoA carboxylase carboxyl transferase subunit beta: BME96_07585; acetyl-CoA carboxylase biotin carboxyl carrier protein: BME96_09205, BME96_10155.
* Acetaldehyde <=> Acetate. Acetaldehyde + NAD+ + H2O <=> Acetate + NADH + H+ (R00710, EC 1.2.1.3). Catalysed by aldehyde dehydrogenase (NAD+): BME96_06210, BME96_06500, BME96_09365, BME96_12005, BME96_15645.
* Acetate <=> Acetyl-CoA. ATP + Acetate + CoA <=> AMP + Diphosphate + Acetyl-CoA (R00235, EC 6.2.1.1). Catalysed by acetyl-CoA synthetase: BME96_00145, BME96_03160.
* Propanoyl-CoA + Acetyl-CoA <=> 2-Methylacetoacetyl-CoA. Propanoyl-CoA + Acetyl-CoA <=> CoA + 2-Methylacetoacetyl-CoA (R00927, EC 2.3.1.16). Catalysed by acetyl-CoA acyltransferase: BME96_02225, BME96_12735.
* Acetaldehyde <=> Acetate. Acetaldehyde + NADP+ + H2O <=> Acetate + NADPH + H+ (R00711, EC 1.2.1.-). Catalysed by aldehyde dehydrogenase: BME96_13585.
* Malonyl-CoA <=> Dodecanoyl-[acyl-carrier protein]. Malonyl-CoA + Acetyl-CoA <=> Dodecanoyl-[acyl-carrier protein] (R11671). Catalysed by 3-oxoacyl-[acyl-carrier protein] reductase: BME96_10425, BME96_10925, BME96_14975, BME96_18400; enoyl-[acyl-carrier protein] reductase I: BME96_01145; [acyl-carrier-protein] S-malonyltransferase: BME96_10930.
* L-Aspartate <=> Oxaloacetate. L-Aspartate + 2-Oxoglutarate <=> Oxaloacetate + L-Glutamate (R00355, EC 2.6.1.1). Catalysed by aspartate aminotransferase: BME96_09880.
* Oxaloacetate <=> Phosphoenolpyruvate. ATP + Oxaloacetate <=> ADP + Phosphoenolpyruvate + CO2 (R00341, EC 4.1.1.49). Catalysed by phosphoenolpyruvate carboxykinase (ATP): BME96_12100.
* Phosphoenolpyruvate + Glycerone <=> Pyruvate + Glycerone phosphate (R01012, EC 2.7.1.121). Catalysed by phosphoenolpyruvate---glycerone phosphotransferase subunit DhaK: BME96_05985.
* sn-Glycerol 1-phosphate <=> Heptaprenylglyceryl phosphate. sn-Glycerol 1-phosphate + all-trans-Heptaprenyl diphosphate <=> Heptaprenylglyceryl phosphate + Diphosphate (R12699, EC 2.5.1.-). Catalysed by heptaprenylglyceryl phosphate synthase: BME96_02825.
* Heptaprenylglycerol <=> Diacetylheptaprenylglycerol. Heptaprenylglycerol + 2 Acetyl-CoA <=> Diacetylheptaprenylglycerol + 2 CoA (R12701, EC 2.3.1.-). Catalysed by heptaprenylglycerol acetyltransferase: BME96_13315.
* Pyruvate <=> Phosphoenolpyruvate. ATP + Pyruvate <=> ADP + Phosphoenolpyruvate (R00200, EC 2.7.1.40). Catalysed by pyruvate kinase: BME96_07600.
* Pyruvate <=> Acetyl-CoA. Pyruvate + CoA + NAD+ <=> Acetyl-CoA + CO2 + NADH + H+ (R00209, EC 1.2.1.104). Catalysed by pyruvate dehydrogenase E1 component subunit alpha: BME96_11480; pyruvate dehydrogenase E1 component subunit beta: BME96_11475; dihydrolipoyl dehydrogenase: BME96_09305, BME96_11465; pyruvate dehydrogenase E2 component (dihydrolipoyllysine-residue acetyltransferase): BME96_11470.
* L-Tyrosine <=> 3-(4-Hydroxyphenyl)pyruvate. L-Tyrosine + 2-Oxoglutarate <=> 3-(4-Hydroxyphenyl)pyruvate + L-Glutamate (R00734, EC 2.6.1.1, 2.6.1.9). Catalysed by aspartate aminotransferase: BME96_09880; histidinol-phosphate aminotransferase: BME96_01935, BME96_09755.
* Dimethylallyl diphosphate <=> tRNA containing 6-isopentenyladenosine. Dimethylallyl diphosphate + tRNA adenine <=> Diphosphate + tRNA containing 6-isopentenyladenosine (R01122, EC 2.5.1.75). Catalysed by tRNA dimethylallyltransferase: BME96_10335.
* Menaquinone <=> Menaquinol. Menaquinone + H+ + NADH <=> Menaquinol + NAD+ (R02964, EC 1.6.5.2). Catalysed by NAD(P)H dehydrogenase (quinone): BME96_17595.
* Phylloquinol <=> Phylloquinone. Phylloquinone + NADH + H+ <=> Phylloquinol + NAD+ (R03816, EC 1.6.5.2). Catalysed by NAD(P)H dehydrogenase (quinone): BME96_17595.
* L-Valine <=> 3-Methyl-2-oxobutanoic acid. L-Valine + H2O + NAD+ <=> 3-Methyl-2-oxobutanoic acid + Ammonia + NADH + H+ (R01434, EC 1.4.1.9). Catalysed by leucine dehydrogenase: BME96_09295.
* L-Isoleucine <=> (S)-3-Methyl-2-oxopentanoic acid. L-Isoleucine + NAD+ + H2O <=> (S)-3-Methyl-2-oxopentanoic acid + Ammonia + NADH + H+ (R02196, EC 1.4.1.9). Catalysed by leucine dehydrogenase: BME96_09295.
* 2-Oxoglutarate <=> Succinyl-CoA. 2-Oxoglutarate + CoA + NAD+ <=> Succinyl-CoA + CO2 + NADH + H+ (R08549, EC 1.2.1.105). Catalysed by 2-oxoglutarate dehydrogenase E1 component: BME96_04025; dihydrolipoyl dehydrogenase: BME96_09305, BME96_11465; 2-oxoglutarate dehydrogenase E2 component (dihydrolipoamide succinyltransferase): BME96_04030.
* L-Glutamate <=> 2-Oxoglutarate. 2 L-Glutamate + NADP+ <=> L-Glutamine + 2-Oxoglutarate + NADPH + H+ (R00114, EC 1.4.1.13). Catalysed by glutamate synthase (NADPH) large chain: BME96_15765; glutamate synthase (NADPH) small chain: BME96_15760.
* L-Glutamate <=> L-Glutamyl 5-phosphate. ATP + L-Glutamate <=> ADP + L-Glutamyl 5-phosphate (R00239, EC 2.7.2.11). Catalysed by glutamate 5-kinase: BME96_03740.
* L-Glutamate <=> N-Acetyl-L-glutamate. Acetyl-CoA + L-Glutamate <=> CoA + N-Acetyl-L-glutamate (R00259, EC 2.3.1.1). Catalysed by glutamate N-acetyltransferase / amino-acid N-acetyltransferase: BME96_03955.
* N-Acetyl-L-glutamate <=> N-Acetyl-L-glutamate 5-phosphate. ATP + N-Acetyl-L-glutamate <=> ADP + N-Acetyl-L-glutamate 5-phosphate (R02649, EC 2.7.2.8). Catalysed by acetylglutamate kinase: BME96_03960.
* L-Glutamate + L-Aspartate 4-semialdehyde <=> 2-Oxoglutarate + L-2,4-Diaminobutanoate (R06977, EC 2.6.1.76). Catalysed by diaminobutyrate-2-oxoglutarate transaminase: BME96_11935.
* Uroporphyrinogen I <=> Coproporphyrinogen I. Uroporphyrinogen I <=> Coproporphyrinogen I + 4 CO2 (R04972, EC 4.1.1.37). Catalysed by uroporphyrinogen decarboxylase: BME96_04405.
* Coproporphyrinogen III <=> Coproporphyrin III. Coproporphyrinogen III + 3 Oxygen <=> Coproporphyrin III + 3 Hydrogen peroxide (R04178, EC 1.3.3.15). Catalysed by protoporphyrinogen/coproporphyrinogen III oxidase: BME96_04415.
* Heme <=> Heme O. Heme + H2O + trans,trans-Farnesyl diphosphate <=> Heme O + Diphosphate (R07411, EC 2.5.1.141). Catalysed by heme o synthase: BME96_02900, BME96_02955, BME96_11375.
* Heme O <=> Heme A. Heme O + H2O + 2 Acceptor <=> Heme A + 2 Reduced acceptor (R07412, EC 1.17.99.9). Catalysed by heme a synthase: BME96_11380.
* Heme <=> 5-Oxo-delta-bilirubin. Heme + 5 Reduced acceptor + 4 Oxygen <=> 5-Oxo-delta-bilirubin + Fe2+ + Formaldehyde + 5 Acceptor + 4 H2O (R10468, EC 1.14.99.48). Catalysed by heme oxygenase (staphylobilin-producing): BME96_06720.
* 3-Phospho-D-glycerate <=> 3-Phospho-D-glyceroyl phosphate. ATP + 3-Phospho-D-glycerate <=> ADP + 3-Phospho-D-glyceroyl phosphate (R01512, EC 2.7.2.3). Catalysed by phosphoglycerate kinase: BME96_13170.
* 3-Phospho-D-glycerate <=> 3-Phosphonooxypyruvate. 3-Phospho-D-glycerate + NAD+ <=> 3-Phosphonooxypyruvate + NADH + H+ (R01513, EC 1.1.1.95). Catalysed by D-3-phosphoglycerate dehydrogenase / 2-oxoglutarate reductase: BME96_03795.
* L-Serine <=> Pyruvate. L-Serine <=> Pyruvate + Ammonia (R00220, EC 4.3.1.17, 4.3.1.19). Catalysed by L-serine dehydratase: BME96_10950, BME96_10955; threonine dehydratase: BME96_13915, BME96_14020, eutB (BME96_14095).
* L-Serine <=> O-Phospho-L-serine. O-Phospho-L-serine + H2O <=> L-Serine + Orthophosphate (R00582, EC 3.1.3.3). Catalysed by phosphoserine phosphatase: BME96_03790.
* L-Cystathionine <=> L-Cysteine. L-Cystathionine + H2O <=> L-Cysteine + Ammonia + 2-Oxobutanoate (R01001, EC 4.4.1.1). Catalysed by cystathionine gamma-lyase / homocysteine desulfhydrase: BME96_04135.
* L-Cystathionine <=> L-Homocysteine. L-Cystathionine + H2O <=> L-Homocysteine + Ammonia + Pyruvate (R01286, EC 4.4.1.13). Catalysed by cysteine-S-conjugate beta-lyase: BME96_12225.
* 2-(2'-Methylthio)ethylmalic acid <=> 3-(2'-Methylthio)ethylmalic acid (R08620, EC 4.2.1.170). Catalysed by 3-isopropylmalate/(R)-2-methylmalate dehydratase large subunit: BME96_14030.
* 2-Oxo-5-methylthiopentanoic acid <=> Homomethionine. 2-Oxo-5-methylthiopentanoic acid + L-Amino acid <=> Homomethionine + 2-Oxo acid (R08622, EC 2.6.1.-). Catalysed by branched-chain amino acid aminotransferase: BME96_03785.
* L-Homocysteine <=> L-Methionine. Betaine + L-Homocysteine <=> N,N-Dimethylglycine + L-Methionine (R02821, EC 2.1.1.5). Catalysed by betaine-homocysteine S-methyltransferase: BME96_03820.
* D-Glycerate <=> 2-Phospho-D-glycerate. D-Glycerate + ATP <=> 2-Phospho-D-glycerate + ADP (R08572, EC 2.7.1.165). Catalysed by glycerate 2-kinase: BME96_14435.
* 2-Phospho-D-glycerate <=> Phosphoenolpyruvate. 2-Phospho-D-glycerate <=> Phosphoenolpyruvate + H2O (R00658, EC 4.2.1.11). Catalysed by enolase 1/2/3: BME96_13155.
* 2-Phospho-D-glycerate <=> 3-Phospho-D-glycerate (R01518, EC 5.4.2.11, 5.4.2.12). Catalysed by 2,3-bisphosphoglycerate-dependent phosphoglycerate mutase: BME96_18125; 2,3-bisphosphoglycerate-independent phosphoglycerate mutase: BME96_13160; 2,3-bisphosphoglycerate-dependent phosphoglycerate mutase: BME96_06375.
* Ammonia <=> L-Glutamine. L-Glutamine + H2O <=> L-Glutamate + Ammonia (R00256, EC 3.5.1.2, 6.3.5.5). Catalysed by glutaminase: BME96_03095; carbamoyl-phosphate synthase large subunit: BME96_03970, BME96_11085; carbamoyl-phosphate synthase small subunit: BME96_11090; phosphoribosylformylglycinamidine synthase subunit PurQ / glutaminase: BME96_02770.
* L-Proline <=> (S)-1-Pyrroline-5-carboxylate. L-Proline + NAD+ <=> (S)-1-Pyrroline-5-carboxylate + NADH + H+ (R01248, EC 1.5.1.2). Catalysed by pyrroline-5-carboxylate reductase: BME96_00110.
* L-Proline <=> (S)-1-Pyrroline-5-carboxylate. L-Proline + NADP+ <=> (S)-1-Pyrroline-5-carboxylate + NADPH + H+ (R01251, EC 1.5.1.2). Catalysed by pyrroline-5-carboxylate reductase: BME96_00110.
* L-Proline <=> (S)-1-Pyrroline-5-carboxylate. L-Proline + Quinone <=> (S)-1-Pyrroline-5-carboxylate + Hydroquinone (R01253, EC 1.5.5.2). Catalysed by proline dehydrogenase: BME96_12745.
* ATP + Glycerol <=> ADP + sn-Glycerol 3-phosphate (R00847, EC 2.7.1.30). Catalysed by glycerol kinase: BME96_05980, BME96_13305.
* Links D-Glyceraldehyde and D-Glycerate. D-Glyceraldehyde + NAD+ + H2O <=> D-Glycerate + NADH + H+ (R01752, EC 1.2.1.3). Catalysed by aldehyde dehydrogenase (NAD+): BME96_06210, BME96_06500, BME96_09365, BME96_12005, BME96_15645.
* Phosphatidate <=> CDP-diacylglycerol. CTP + Phosphatidate <=> Diphosphate + CDP-diacylglycerol (R01799, EC 2.7.7.41). Catalysed by phosphatidate cytidylyltransferase: BME96_10590.
* Phosphatidate <=> 1-Acyl-sn-glycerol 3-phosphate. Phosphatidate + CoA <=> 1-Acyl-sn-glycerol 3-phosphate + Acyl-CoA (R02241, EC 2.3.1.51). Catalysed by 1-acyl-sn-glycerol-3-phosphate acyltransferase: BME96_09650.
* 1,2-Diacyl-sn-glycerol <=> Phosphatidate. ATP + 1,2-Diacyl-sn-glycerol <=> ADP + Phosphatidate (R02240, EC 2.7.1.107). Catalysed by diacylglycerol kinase (ATP): BME96_02875.
* ADP <=> ATP. ATP + NDP <=> ADP + Nucleoside triphosphate (R00331, EC 2.7.4.6). Catalysed by nucleoside-diphosphate kinase: BME96_09730.
* L-Ornithine <=> L-Glutamate 5-semialdehyde. L-Ornithine + 2-Oxoglutarate <=> L-Glutamate 5-semialdehyde + L-Glutamate (R00667, EC 2.6.1.13). Catalysed by ornithine--oxo-acid transaminase: BME96_04530.
* L-Glutamate 5-semialdehyde <=> L-Glutamyl 5-phosphate. L-Glutamate 5-semialdehyde + Orthophosphate + NADP+ <=> L-Glutamyl 5-phosphate + NADPH + H+ (R03313, EC 1.2.1.41). Catalysed by glutamate-5-semialdehyde dehydrogenase: BME96_03745.
* N-Acetyl-L-glutamate 5-semialdehyde <=> N-Acetyl-L-glutamate 5-phosphate. N-Acetyl-L-glutamate 5-semialdehyde + Orthophosphate + NADP+ <=> N-Acetyl-L-glutamate 5-phosphate + NADPH + H+ (R03443, EC 1.2.1.38). Catalysed by N-acetyl-gamma-glutamyl-phosphate reductase: BME96_03950.
* S-Adenosylmethioninamine + Putrescine <=> Spermidine. S-Adenosylmethioninamine + Putrescine <=> 5'-Methylthioadenosine + Spermidine (R01920, EC 2.5.1.16). Catalysed by spermidine synthase: BME96_07470, BME96_17000.
* sn-Glycerol 3-phosphate <=> Glycerone phosphate. sn-Glycerol 3-phosphate + NAD+ <=> Glycerone phosphate + NADH + H+ (R00842, EC 1.1.1.94). Catalysed by glycerol-3-phosphate dehydrogenase (NAD(P)+): BME96_09680.
* sn-Glycerol 3-phosphate <=> Glycerone phosphate. sn-Glycerol 3-phosphate + NADP+ <=> Glycerone phosphate + NADPH + H+ (R00844, EC 1.1.1.94). Catalysed by glycerol-3-phosphate dehydrogenase (NAD(P)+): BME96_09680.
* sn-Glycerol 3-phosphate <=> Glycerone phosphate. sn-Glycerol 3-phosphate + FAD <=> Glycerone phosphate + FADH2 (R00848, EC 1.1.5.3). Catalysed by glycerol-3-phosphate dehydrogenase: BME96_13300.
* sn-Glycerol 3-phosphate <=> 1-Acyl-sn-glycerol 3-phosphate. Acyl phosphate + sn-Glycerol 3-phosphate <=> 1-Acyl-sn-glycerol 3-phosphate + Orthophosphate (R12241, EC 2.3.1.275). Catalysed by acyl phosphate:glycerol-3-phosphate acyltransferase: BME96_02035, BME96_06775, BME96_10205.
* D-Ribulose 5-phosphate <=> D-Xylulose 5-phosphate (R01529, EC 5.1.3.1). Catalysed by ribulose-phosphate 3-epimerase: BME96_10990.
* 2-Polyprenyl-6-methoxy-1,4-benzoquinone <=> 2-Polyprenyl-3-methyl-6-methoxy-1,4-benzoquinone. 2-Polyprenyl-6-methoxy-1,4-benzoquinone + S-Adenosyl-L-methionine <=> 2-Polyprenyl-3-methyl-6-methoxy-1,4-benzoquinone + S-Adenosyl-L-homocysteine (R08774). Catalysed by demethylmenaquinone methyltransferase / 2-methoxy-6-polyprenyl-1,4-benzoquinol methylase: BME96_09720.
* D-Fructose 6-phosphate <=> D-Fructose 1,6-bisphosphate. ATP + D-Fructose 6-phosphate <=> ADP + D-Fructose 1,6-bisphosphate (R00756, EC 2.7.1.11). Catalysed by 6-phosphofructokinase 1: BME96_07595.
* D-Fructose 1,6-bisphosphate <=> Glycerone phosphate + D-Glyceraldehyde 3-phosphate (R01068, EC 4.1.2.13). Catalysed by fructose-bisphosphate aldolase, class I: BME96_06430; fructose-bisphosphate aldolase, class II: BME96_16920.
* D-Glyceraldehyde 3-phosphate <=> Glycerone phosphate (R01015, EC 5.3.1.1). Catalysed by triosephosphate isomerase (TIM): BME96_13165.
* D-Glyceraldehyde 3-phosphate <=> 3-Phospho-D-glyceroyl phosphate. D-Glyceraldehyde 3-phosphate + Orthophosphate + NAD+ <=> 3-Phospho-D-glyceroyl phosphate + NADH + H+ (R01061, EC 1.2.1.12, 1.2.1.59). Catalysed by glyceraldehyde 3-phosphate dehydrogenase (phosphorylating): BME96_13175; glyceraldehyde-3-phosphate dehydrogenase (NAD(P)+) (phosphorylating): BME96_07660.
* D-Glyceraldehyde 3-phosphate <=> 3-Phospho-D-glyceroyl phosphate. D-Glyceraldehyde 3-phosphate + Orthophosphate + NADP+ <=> 3-Phospho-D-glyceroyl phosphate + NADPH + H+ (R01063, EC 1.2.1.59). Catalysed by glyceraldehyde-3-phosphate dehydrogenase (NAD(P)+) (phosphorylating): BME96_07660.
* D-Glyceraldehyde 3-phosphate + D-Fructose 6-phosphate <=> D-Erythrose 4-phosphate + D-Xylulose 5-phosphate. D-Fructose 6-phosphate + D-Glyceraldehyde 3-phosphate <=> D-Erythrose 4-phosphate + D-Xylulose 5-phosphate (R01067, EC 2.2.1.1). Catalysed by transketolase: BME96_10285.
* D-Glyceraldehyde 3-phosphate + Sedoheptulose 7-phosphate <=> D-Xylulose 5-phosphate + D-Ribose 5-phosphate. Sedoheptulose 7-phosphate + D-Glyceraldehyde 3-phosphate <=> D-Ribose 5-phosphate + D-Xylulose 5-phosphate (R01641, EC 2.2.1.1). Catalysed by transketolase: BME96_10285.
* D-Ribose 5-phosphate <=> 5-Phospho-alpha-D-ribose 1-diphosphate. ATP + D-Ribose 5-phosphate <=> AMP + 5-Phospho-alpha-D-ribose 1-diphosphate (R01049, EC 2.7.6.1). Catalysed by ribose-phosphate pyrophosphokinase: BME96_00350.
* D-Ribose 5-phosphate <=> D-Ribulose 5-phosphate (R01056, EC 5.3.1.6). Catalysed by ribose 5-phosphate isomerase A: BME96_13930; ribose 5-phosphate isomerase B: BME96_16840.
* D-Glyceraldehyde 3-phosphate + Sedoheptulose 7-phosphate <=> D-Erythrose 4-phosphate + D-Fructose 6-phosphate. Sedoheptulose 7-phosphate + D-Glyceraldehyde 3-phosphate <=> D-Erythrose 4-phosphate + D-Fructose 6-phosphate (R08575, EC 2.2.1.2). Catalysed by transaldolase: BME96_16915.
* D-Fructose 6-phosphate <=> D-Fructose 1,6-bisphosphate. D-Fructose 1,6-bisphosphate + H2O <=> D-Fructose 6-phosphate + Orthophosphate (R00762, EC 3.1.3.11). Catalysed by fructose-1,6-bisphosphatase III: BME96_03420.
* 2-Oxoadipate <=> Glutaryl-CoA. 2-Oxoadipate + CoA + NAD+ <=> Glutaryl-CoA + CO2 + NADH + H+ (R01933, EC 1.2.1.-). Catalysed by dihydrolipoyl dehydrogenase: BME96_09305, BME96_11465; 2-oxoglutarate dehydrogenase E2 component (dihydrolipoamide succinyltransferase): BME96_04030.
* Indole <=> L-Tryptophan. L-Serine + Indole <=> L-Tryptophan + H2O (R00674, EC 4.2.1.20). Catalysed by tryptophan synthase alpha chain: BME96_01740; tryptophan synthase beta chain: BME96_01745.
* S-Adenosyl-L-methionine <=> S-Adenosylmethioninamine. S-Adenosyl-L-methionine + H+ <=> S-Adenosylmethioninamine + CO2 (R00178, EC 4.1.1.50). Catalysed by S-adenosylmethionine decarboxylase: BME96_07665.
* 2,3,4,5-Tetrahydrodipicolinate <=> N-Acetyl-L-2-amino-6-oxopimelate. 2,3,4,5-Tetrahydrodipicolinate + Acetyl-CoA + H2O <=> N-Acetyl-L-2-amino-6-oxopimelate + CoA (R04364, EC 2.3.1.89). Catalysed by tetrahydrodipicolinate N-acetyltransferase: BME96_11550.
* L-Arginine <=> Urea + L-Ornithine. L-Arginine + H2O <=> L-Ornithine + Urea (R00551, EC 3.5.3.1). Catalysed by arginase: BME96_01205.
* L-Arginine <=> Agmatine. L-Arginine <=> Agmatine + CO2 (R00566, EC 4.1.1.19). Catalysed by arginine decarboxylase: BME96_11450.
* Agmatine <=> Putrescine. Agmatine + H2O <=> Putrescine + Urea (R01157, EC 3.5.3.11). Catalysed by agmatinase: BME96_16040, BME96_16995.
* Propanoyl-CoA <=> (S)-Methylmalonyl-CoA. ATP + Propanoyl-CoA + HCO3- <=> ADP + Orthophosphate + (S)-Methylmalonyl-CoA (R01859, EC 6.4.1.3). Catalysed by propionyl-CoA carboxylase beta subunit: BME96_09345.
* Prephenate <=> 3-(4-Hydroxyphenyl)pyruvate. Prephenate + NAD+ <=> 3-(4-Hydroxyphenyl)pyruvate + CO2 + NADH + H+ (R01728, EC 1.3.1.12). Catalysed by prephenate dehydrogenase: BME96_09760.
* Isocitrate <=> Oxalosuccinate. Isocitrate + NADP+ <=> Oxalosuccinate + NADPH + H+ (R01899, EC 1.1.1.42). Catalysed by isocitrate dehydrogenase: BME96_07620.
* Oxalosuccinate <=> 2-Oxoglutarate. Oxalosuccinate <=> 2-Oxoglutarate + CO2 (R00268, EC 1.1.1.42). Catalysed by isocitrate dehydrogenase: BME96_07620.
* (S)-Malate <=> Oxaloacetate. (S)-Malate + Quinone <=> Oxaloacetate + Hydroquinone (R00361, EC 1.1.5.4). Catalysed by malate dehydrogenase (quinone): BME96_05115.
* (S)-Malate <=> Fumarate. (S)-Malate <=> Fumarate + H2O (R01082, EC 4.2.1.2). Catalysed by fumarate hydratase, class II: BME96_04205.
* D-Glucose 1-phosphate <=> alpha-D-Glucose 6-phosphate (R00959, EC 5.4.2.2). Catalysed by phosphoglucomutase: BME96_17135.
* alpha-D-Glucose 6-phosphate <=> beta-D-Glucose 6-phosphate (R02739, EC 5.3.1.9). Catalysed by glucose-6-phosphate isomerase: BME96_12220.
* beta-D-Glucose 6-phosphate <=> D-Glucono-1,5-lactone 6-phosphate. beta-D-Glucose 6-phosphate + NADP+ <=> D-Glucono-1,5-lactone 6-phosphate + NADPH + H+ (R02736, EC 1.1.1.363, 1.1.1.49). Catalysed by glucose-6-phosphate 1-dehydrogenase: BME96_16625.
* D-Glucono-1,5-lactone 6-phosphate <=> 6-Phospho-D-gluconate. D-Glucono-1,5-lactone 6-phosphate + H2O <=> 6-Phospho-D-gluconate (R02035, EC 3.1.1.31). Catalysed by 6-phosphogluconolactonase: BME96_14350.
* 6-Phospho-D-gluconate <=> D-Ribulose 5-phosphate. 6-Phospho-D-gluconate + NADP+ <=> D-Ribulose 5-phosphate + CO2 + NADPH + H+ (R01528, EC 1.1.1.44). Catalysed by 6-phosphogluconate dehydrogenase: BME96_16520, BME96_17360.
* 6-Phospho-D-gluconate <=> D-Ribulose 5-phosphate. 6-Phospho-D-gluconate + NAD+ <=> D-Ribulose 5-phosphate + CO2 + NADH + H+ (R10221, EC 1.1.1.343). Catalysed by 6-phosphogluconate dehydrogenase: BME96_16520, BME96_17360.
* beta-D-Glucose 6-phosphate <=> D-Glucono-1,5-lactone 6-phosphate. beta-D-Glucose 6-phosphate + NAD+ <=> D-Glucono-1,5-lactone 6-phosphate + NADH + H+ (R10907, EC 1.1.1.363). Catalysed by glucose-6-phosphate 1-dehydrogenase: BME96_16625.
* alpha-D-Glucose 6-phosphate <=> beta-D-Fructose 6-phosphate (R02740, EC 5.3.1.9). Catalysed by glucose-6-phosphate isomerase: BME96_12220.
* alpha-D-Glucose 6-phosphate <=> D-Fructose 6-phosphate (R13199, EC 5.3.1.9). Catalysed by glucose-6-phosphate isomerase: BME96_12220.
* D-Glucose 1-phosphate <=> D-Glucose 6-phosphate (R08639, EC 5.4.2.2). Catalysed by phosphoglucomutase: BME96_17135.
* D-Glucose 6-phosphate <=> D-Glucose. ATP + D-Glucose <=> ADP + D-Glucose 6-phosphate (R00299, EC 2.7.1.2). Catalysed by glucokinase: BME96_08780, BME96_14440, BME96_16260.
* D-Gluconic acid <=> 6-Phospho-D-gluconate. ATP + D-Gluconic acid <=> ADP + 6-Phospho-D-gluconate (R01737, EC 2.7.1.12). Catalysed by gluconokinase: BME96_17370.
* D-Glucose 6-phosphate <=> D-Fructose 6-phosphate (R00771, EC 5.3.1.9). Catalysed by glucose-6-phosphate isomerase: BME96_12220.
* 1D-myo-Inositol 3-phosphate <=> myo-Inositol. 1D-myo-Inositol 3-phosphate + H2O <=> myo-Inositol + Orthophosphate (R01187, EC 3.1.3.25). Catalysed by myo-inositol-1(or 4)-monophosphatase: BME96_11425.
* Starch <=> Maltose + Dextrin. Starch <=> Dextrin + Maltose (R02112, EC 3.2.1.133). Catalysed by cyclomaltodextrinase / maltogenic alpha-amylase / neopullulanase: BME96_04545.
* Maltodextrin <=> Maltose. Maltodextrin + H2O <=> Maltose (R11262, EC 3.2.1.133). Catalysed by cyclomaltodextrinase / maltogenic alpha-amylase / neopullulanase: BME96_04545.
* L-Homoserine <=> O-Succinyl-L-homoserine. Succinyl-CoA + L-Homoserine <=> CoA + O-Succinyl-L-homoserine (R01777, EC 2.3.1.46). Catalysed by homoserine O-succinyltransferase/O-acetyltransferase: BME96_18295.
* Succinate <=> Succinyl-CoA. ATP + Succinate + CoA <=> ADP + Orthophosphate + Succinyl-CoA (R00405, EC 6.2.1.5). Catalysed by succinyl-CoA synthetase alpha subunit: BME96_10825; succinyl-CoA synthetase beta subunit: BME96_10830.
* Succinate <=> Fumarate. Quinone + Succinate <=> Hydroquinone + Fumarate (R02164, EC 1.3.5.1). Catalysed by succinate dehydrogenase flavoprotein subunit: BME96_07860; succinate dehydrogenase iron-sulfur subunit: BME96_07865; succinate dehydrogenase cytochrome b subunit: BME96_07855.
* Succinate <=> Succinyl-CoA. Succinyl-CoA + Acetate <=> Acetyl-CoA + Succinate (R10343, EC 2.8.3.18). Catalysed by succinyl-CoA:acetate CoA-transferase: BME96_17645.
* L-Threonine <=> 2-Oxobutanoate. L-Threonine <=> 2-Oxobutanoate + Ammonia (R00996, EC 4.3.1.19). Catalysed by threonine dehydratase: BME96_13915, BME96_14020, eutB.
* Penicillin <=> 6-Aminopenicillanate. Penicillin + H2O <=> Carboxylate + 6-Aminopenicillanate (R02170, EC 3.5.1.11). Catalysed by penicillin G amidase: BME96_13925.
* Penicillin <=> Penicilloic acid. Penicillin + H2O <=> Penicilloic acid (R06363, EC 3.5.2.6). Catalysed by beta-lactamase class A: BME96_05960.
* Fe-coproporphyrin III <=> Coproporphyrin III. Fe-coproporphyrin III + 2 H+ <=> Coproporphyrin III + Fe2+ (R11329, EC 4.99.1.9). Catalysed by protoporphyrin/coproporphyrin ferrochelatase: BME96_04410.
* Aminofructose 6-phosphate <=> Iminoerythrose 4-phosphate. Aminofructose 6-phosphate + D-Ribose 5-phosphate <=> Iminoerythrose 4-phosphate + Sedoheptulose 7-phosphate (R06590, EC 2.2.1.1). Catalysed by transketolase: BME96_10285.
* 4,4'-Diaponeurosporene <=> 4,4'-Diaponeurosporenic acid. 4,4'-Diaponeurosporene + 3 Reduced acceptor + 3 Oxygen <=> 4,4'-Diaponeurosporenic acid + 3 Acceptor + 4 H2O (R07654). Catalysed by diapolycopene oxygenase: BME96_14530.
* 4,4'-Diapolycopene <=> 4,4'-Diapolycopenedial. 4,4'-Diapolycopene + 4 Reduced acceptor + 4 Oxygen <=> 4,4'-Diapolycopenedial + 4 Acceptor + 6 H2O (R09671, EC 1.14.99.44). Catalysed by diapolycopene oxygenase: BME96_14530.
* AMP <=> ADP. ATP + AMP <=> 2 ADP (R00127, EC 2.7.4.3). Catalysed by adenylate kinase: BME96_00830.
* IMP <=> 1-(5'-Phosphoribosyl)-5-formamido-4-imidazolecarboxamide. IMP + H2O <=> 1-(5'-Phosphoribosyl)-5-formamido-4-imidazolecarboxamide (R01127, EC 3.5.4.10). Catalysed by phosphoribosylaminoimidazolecarboxamide formyltransferase / IMP cyclohydrolase: BME96_02795.
* IMP <=> Xanthosine 5'-phosphate. IMP + NAD+ + H2O <=> Xanthosine 5'-phosphate + NADH + H+ (R01130, EC 1.1.1.205). Catalysed by IMP dehydrogenase: BME96_00055.
* Xanthosine 5'-phosphate <=> Xanthine. Xanthosine 5'-phosphate + Diphosphate <=> Xanthine + 5-Phospho-alpha-D-ribose 1-diphosphate (R02142, EC 2.4.2.22, 2.4.2.8). Catalysed by hypoxanthine phosphoribosyltransferase: BME96_00445; xanthine phosphoribosyltransferase: BME96_03875.
* Xanthosine 5'-phosphate <=> Xanthosine. Xanthosine 5'-phosphate + H2O <=> Xanthosine + Orthophosphate (R02719, EC 3.1.3.5). Catalysed by 5'-nucleotidase: BME96_12385.
* Xanthosine <=> Xanthine. Xanthosine + H2O <=> Xanthine + D-Ribose (R02143, EC 3.2.2.1). Catalysed by purine nucleosidase: BME96_13150.
* Xanthosine <=> Xanthine. Xanthosine + Orthophosphate <=> Xanthine + alpha-D-Ribose 1-phosphate (R02297, EC 2.4.2.1). Catalysed by purine-nucleoside phosphorylase: BME96_09445; purine-nucleoside phosphorylase: BME96_12250.
* L-Asparagine <=> L-Aspartate. L-Asparagine + H2O <=> L-Aspartate + Ammonia (R00485, EC 3.5.1.1). Catalysed by L-asparaginase: BME96_09620.
* L-Asparagine <=> L-Aspartate. ATP + L-Aspartate + L-Glutamine + H2O <=> AMP + Diphosphate + L-Asparagine + L-Glutamate (R00578, EC 6.3.5.4). Catalysed by asparagine synthase (glutamine-hydrolysing): BME96_15775, BME96_17535.
* Ethanol <=> Acetaldehyde. Ethanol + NAD+ <=> Acetaldehyde + NADH + H+ (R00754, EC 1.1.1.1). Catalysed by S-(hydroxymethyl)glutathione dehydrogenase / alcohol dehydrogenase: BME96_01605; alcohol dehydrogenase, propanol-preferring: BME96_05305.
* 5-Phosphoribosylamine <=> 5-Phospho-alpha-D-ribose 1-diphosphate. 5-Phosphoribosylamine + Diphosphate + L-Glutamate <=> L-Glutamine + 5-Phospho-alpha-D-ribose 1-diphosphate + H2O (R01072, EC 2.4.2.14). Catalysed by amidophosphoribosyltransferase: BME96_02780.
* L-Leucine <=> 4-Methyl-2-oxopentanoate. L-Leucine + H2O + NAD+ <=> 4-Methyl-2-oxopentanoate + Ammonia + NADH + H+ (R01088, EC 1.4.1.9). Catalysed by leucine dehydrogenase: BME96_09295.
* L-Leucine <=> 4-Methyl-2-oxopentanoate. L-Leucine + 2-Oxoglutarate <=> 4-Methyl-2-oxopentanoate + L-Glutamate (R01090, EC 2.6.1.42). Catalysed by branched-chain amino acid aminotransferase: BME96_03785.
* Butanoyl-CoA <=> Crotonoyl-CoA. Butanoyl-CoA + FAD <=> FADH2 + Crotonoyl-CoA (R01175, EC 1.3.8.1). Catalysed by butyryl-CoA dehydrogenase: BME96_16960.
* alpha-D-Glucose <=> beta-D-Glucose (R01602, EC 5.1.3.3). Catalysed by aldose 1-epimerase: BME96_16315.
* beta-D-Glucose <=> beta-D-Glucose 6-phosphate. ATP + beta-D-Glucose <=> ADP + beta-D-Glucose 6-phosphate (R01600, EC 2.7.1.2). Catalysed by glucokinase: BME96_08780, BME96_14440, BME96_16260.
* Apo-[acyl-carrier protein] <=> Acyl-carrier protein. CoA + Apo-[acyl-carrier protein] <=> Adenosine 3',5'-bisphosphate + Acyl-carrier protein (R01625, EC 2.7.8.7). Catalysed by holo-[acyl-carrier protein] synthase: BME96_02320.
* alpha-D-Glucose <=> alpha-D-Glucose 6-phosphate. ATP + alpha-D-Glucose <=> ADP + alpha-D-Glucose 6-phosphate (R01786, EC 2.7.1.2). Catalysed by glucokinase: BME96_08780, BME96_14440, BME96_16260.
* N-Acetylornithine <=> N-Acetyl-L-glutamate 5-semialdehyde. N-Acetylornithine + 2-Oxoglutarate <=> N-Acetyl-L-glutamate 5-semialdehyde + L-Glutamate (R02283, EC 2.6.1.11). Catalysed by acetylornithine/N-succinyldiaminopimelate aminotransferase: BME96_03965.
* (S)-2,3,4,5-Tetrahydropyridine-2-carboxylate <=> L-2-Aminoadipate 6-semialdehyde. (S)-2,3,4,5-Tetrahydropyridine-2-carboxylate + H2O <=> L-2-Aminoadipate 6-semialdehyde (R02317, EC 1.4.1.18). Catalysed by lysine 6-dehydrogenase: BME96_03055.
* N6-Acetyl-LL-2,6-diaminoheptanedioate <=> LL-2,6-Diaminoheptanedioate. N6-Acetyl-LL-2,6-diaminoheptanedioate + H2O <=> Acetate + LL-2,6-Diaminoheptanedioate (R02733, EC 3.5.1.47). Catalysed by N-acetyldiaminopimelate deacetylase: BME96_11545.
* (R,R)-Butane-2,3-diol <=> (R)-Acetoin. (R,R)-Butane-2,3-diol + NAD+ <=> (R)-Acetoin + NADH + H+ (R02946, EC 1.1.1.4). Catalysed by (R,R)-butanediol dehydrogenase / meso-butanediol dehydrogenase / diacetyl reductase: BME96_16175.
* (S)-3-Hydroxybutanoyl-CoA <=> Crotonoyl-CoA. (S)-3-Hydroxybutanoyl-CoA <=> Crotonoyl-CoA + H2O (R03026, EC 4.2.1.150). Catalysed by short-chain-enoyl-CoA hydratase: BME96_10150.
* (S)-2-Methylbutanoyl-CoA <=> 2-Methylbut-2-enoyl-CoA. (S)-2-Methylbutanoyl-CoA + Acceptor <=> 2-Methylbut-2-enoyl-CoA + Reduced acceptor (R03172, EC 1.3.8.1). Catalysed by butyryl-CoA dehydrogenase: BME96_16960.
* Links (S)-2-Methylbutanoyl-CoA and CoA. (S)-2-Methylbutanoyl-CoA + Enzyme N6-(dihydrolipoyl)lysine <=> CoA + [Dihydrolipoyllysine-residue (2-methylpropanoyl)transferase] S-(2-methylbutanoyl)dihydrolipoyllysine (R03174, EC 2.3.1.168). Catalysed by 2-oxoisovalerate dehydrogenase E2 component (dihydrolipoyl transacylase): BME96_09320.
* 5-Phosphoribosylamine <=> 5'-Phosphoribosylglycinamide. ATP + 5-Phosphoribosylamine + Glycine <=> ADP + Orthophosphate + 5'-Phosphoribosylglycinamide (R04144, EC 6.3.4.13). Catalysed by phosphoribosylamine---glycine ligase: BME96_02800.
* 5'-Phosphoribosylglycinamide <=> 5'-Phosphoribosyl-N-formylglycinamide. 10-Formyltetrahydrofolate + 5'-Phosphoribosylglycinamide <=> Tetrahydrofolate + 5'-Phosphoribosyl-N-formylglycinamide (R04325, EC 2.1.2.2). Catalysed by phosphoribosylglycinamide formyltransferase 1: BME96_02790.
* 5'-Phosphoribosyl-N-formylglycinamide <=> 2-(Formamido)-N1-(5'-phosphoribosyl)acetamidine. ATP + 5'-Phosphoribosyl-N-formylglycinamide + L-Glutamine + H2O <=> ADP + Orthophosphate + 2-(Formamido)-N1-(5'-phosphoribosyl)acetamidine + L-Glutamate (R04463, EC 6.3.5.3). Catalysed by phosphoribosylformylglycinamidine synthase subunit PurS: BME96_02765; phosphoribosylformylglycinamidine synthase subunit PurQ / glutaminase: BME96_02770; phosphoribosylformylglycinamidine synthase subunit PurL: BME96_02775.
* 2-(Formamido)-N1-(5'-phosphoribosyl)acetamidine <=> Aminoimidazole ribotide. ATP + 2-(Formamido)-N1-(5'-phosphoribosyl)acetamidine <=> ADP + Orthophosphate + Aminoimidazole ribotide (R04208, EC 6.3.3.1). Catalysed by phosphoribosylformylglycinamidine cyclo-ligase: BME96_02785.
* Aminoimidazole ribotide <=> 5-Carboxyamino-1-(5-phospho-D-ribosyl)imidazole. ATP + Aminoimidazole ribotide + HCO3- <=> ADP + Orthophosphate + 5-Carboxyamino-1-(5-phospho-D-ribosyl)imidazole (R07404, EC 6.3.4.18). Catalysed by 5-(carboxyamino)imidazole ribonucleotide synthase: BME96_02750.
* 5-Carboxyamino-1-(5-phospho-D-ribosyl)imidazole <=> 1-(5-Phospho-D-ribosyl)-5-amino-4-imidazolecarboxylate (R07405, EC 5.4.99.18). Catalysed by 5-(carboxyamino)imidazole ribonucleotide mutase: BME96_02745.
* 1-(5-Phospho-D-ribosyl)-5-amino-4-imidazolecarboxylate <=> 1-(5'-Phosphoribosyl)-5-amino-4-(N-succinocarboxamide)-imidazole. ATP + 1-(5-Phospho-D-ribosyl)-5-amino-4-imidazolecarboxylate + L-Aspartate <=> ADP + Orthophosphate + 1-(5'-Phosphoribosyl)-5-amino-4-(N-succinocarboxamide)-imidazole (R04591, EC 6.3.2.6). Catalysed by phosphoribosylaminoimidazole-succinocarboxamide synthase: BME96_02760, BME96_17875.
* 1-(5'-Phosphoribosyl)-5-amino-4-(N-succinocarboxamide)-imidazole <=> 1-(5'-Phosphoribosyl)-5-amino-4-imidazolecarboxamide. 1-(5'-Phosphoribosyl)-5-amino-4-(N-succinocarboxamide)-imidazole <=> Fumarate + 1-(5'-Phosphoribosyl)-5-amino-4-imidazolecarboxamide (R04559, EC 4.3.2.2). Catalysed by adenylosuccinate lyase: BME96_02755.
* 1-(5'-Phosphoribosyl)-5-amino-4-imidazolecarboxamide <=> 1-(5'-Phosphoribosyl)-5-formamido-4-imidazolecarboxamide. 10-Formyltetrahydrofolate + 1-(5'-Phosphoribosyl)-5-amino-4-imidazolecarboxamide <=> Tetrahydrofolate + 1-(5'-Phosphoribosyl)-5-formamido-4-imidazolecarboxamide (R04560, EC 2.1.2.3). Catalysed by phosphoribosylaminoimidazolecarboxamide formyltransferase / IMP cyclohydrolase: BME96_02795.
* N6-Acetyl-LL-2,6-diaminoheptanedioate <=> N-Acetyl-L-2-amino-6-oxopimelate. N6-Acetyl-LL-2,6-diaminoheptanedioate + 2-Oxoglutarate <=> N-Acetyl-L-2-amino-6-oxopimelate + L-Glutamate (R04467, EC 2.6.1.-). Catalysed by aminotransferase: BME96_11605.
* 2-Octaprenyl-6-methoxy-1,4-benzoquinone <=> 2-Octaprenyl-3-methyl-6-methoxy-1,4-benzoquinone. 2-Octaprenyl-6-methoxy-1,4-benzoquinone + S-Adenosyl-L-methionine <=> 2-Octaprenyl-3-methyl-6-methoxy-1,4-benzoquinone + S-Adenosyl-L-homocysteine (R04990). Catalysed by demethylmenaquinone methyltransferase / 2-methoxy-6-polyprenyl-1,4-benzoquinol methylase: BME96_09720.
* meso-2,3-Butanediol <=> (S)-Acetoin. meso-2,3-Butanediol + NAD+ <=> (S)-Acetoin + NADH + H+ (R10504, EC 1.1.1.-). Catalysed by (R,R)-butanediol dehydrogenase / meso-butanediol dehydrogenase / diacetyl reductase: BME96_16175.
* UDP-glucose <=> D-Glucose 1-phosphate. UTP + D-Glucose 1-phosphate <=> Diphosphate + UDP-glucose (R00289, EC 2.7.7.9). Catalysed by UTP--glucose-1-phosphate uridylyltransferase: BME96_16125, BME96_16460.
* D-Fructose <=> D-Fructose 6-phosphate. ATP + D-Fructose <=> ADP + D-Fructose 6-phosphate (R00760, EC 2.7.1.4). Catalysed by fructokinase: BME96_17815.
* Sucrose <=> D-Fructose. Sucrose + H2O <=> D-Fructose + D-Glucose (R00801, EC 3.2.1.20, 3.2.1.26). Catalysed by alpha-glucosidase: BME96_15705; beta-fructofuranosidase: BME96_17830.
* (S)-3-Methyl-2-oxopentanoic acid + Enzyme N6-(lipoyl)lysine <=> [Dihydrolipoyllysine-residue (2-methylpropanoyl)transferase] S-(2-methylbutanoyl)dihydrolipoyllysine + CO2 (R04225, EC 1.2.4.4). Catalysed by 2-oxoisovalerate dehydrogenase E1 component subunit alpha: BME96_09310; 2-oxoisovalerate dehydrogenase E1 component subunit beta: BME96_09315.
* Enzyme N6-(dihydrolipoyl)lysine + NAD+ <=> Enzyme N6-(lipoyl)lysine + NADH + H+ (R07618, EC 1.8.1.4). Catalysed by dihydrolipoyl dehydrogenase: BME96_09305, BME96_11465.

[Other genes on the map]
* BME96_02640: nitric oxide synthase [K00491; EC 1.14.14.47]
* BME96_10935: phosphate acyltransferase [K03621; EC 2.3.1.274]
* BME96_15315: hypothetical protein [K19200]
* BME96_16475: hypothetical protein [K23989; EC 3.2.1.96]

[Modules complete in this genome]
* Lysine biosynthesis, DAP aminotransferase pathway, aspartate => lysine (M00527)
* Valine/isoleucine biosynthesis, pyruvate => valine / 2-oxobutanoate => isoleucine (M00019)
* Cysteine biosynthesis, serine => cysteine (M00021)
* Shikimate pathway, phosphoenolpyruvate + erythrose-4P => chorismate (M00022)
* Tryptophan biosynthesis, chorismate => tryptophan (M00023)
* Riboflavin biosynthesis, plants and bacteria, GTP => riboflavin/FMN/FAD (M00125)
* C10-C20 isoprenoid biosynthesis, bacteria (M00364)
* Histidine biosynthesis, PRPP => histidine (M00026)
* Glyoxylate cycle (M00012)
* Menaquinone biosynthesis, chorismate (+ polyprenyl-PP) => menaquinol (M00116)
* Pantothenate biosynthesis, valine/L-aspartate => pantothenate (M00119)
* Threonine biosynthesis, aspartate => homoserine => threonine (M00018)
* Leucine biosynthesis, 2-oxoisovalerate => 2-oxoisocaproate (M00432)
